Path2Models BMID000000142528: Aminobenzoate degradation
Organism: Streptococcus suis (strain JS14)
2 reactions and 2 genes.
The model assigns no subsystems; reactions are grouped by the KEGG pathway of their KEGG reaction, so a group may be only a fragment of its pathway. Arrows are two-way because the pipeline did not curate directions.

- H2O + Benzoyl phosphate <-> 2 H(+) + benzoate + phosphate in the intracellular. Benzoyl phosphate phosphohydrolase (EC 3.6.1.7), encoded by SSUJS14_1683.
- H2O + benzamide <-> NH4(+) + benzoate in the intracellular. Acylamide aminohydrolase (EC 3.5.1.13, 3.5.1.4, 3.5.5.1), encoded by SSUJS14_0289.